m9-EX_glcn_e:7.44Context_Model (extrevaro/e-merlin): Alginate biosynthesis
Organism: Pseudomonas putida KT2440
25 reactions and 4 genes.
The model file names no subsystems; reactions are grouped by the subsystem or pathway that their identifiers have in BiGG, VMH, KEGG or MetaCyc, so a group may be only a fragment of its pathway.

- Polymer 5 units of D mannuronate 1units acetylated ⇌ Alginate 1 units of acetylated D mannuronate and 4 units ofL guluronate in the periplasm. Alginate C5 mannuronate epimerase, encoded by PP_1283.
- Alginate 1 units of acetylated D mannuronate and 4 units ofL guluronate [periplasm] → Alginate 1 units of acetylated D mannuronate and 4 units ofL guluronate [extracellular space]. Alginate secretion  AlgE dependent, encoded by PP_1284.
- 4 H2O + Prealginate KT2440 beta 1 4 linked copolymers of beta D mannuronic acid 5 units → 5 D Mannuronate in the periplasm. Alginate lyase, encoded by PP_1281.
- D Mannuronate [periplasm] → D Mannuronate [extracellular space]. Alginate secretion  AlgE dependent, encoded by PP_1284.
- H2O + Prealginate KT2440 beta 1 4 linked copolymers of beta D mannuronic acid 5 units → Dimmer of D mannuronate + Trimmer of D mannuronate in the periplasm. Alginate lyase, encoded by PP_1281.
- Dimmer of D mannuronate [periplasm] → Dimmer of D mannuronate [extracellular space]. Alginate secretion  AlgE dependent, encoded by PP_1284.
- Trimmer of D mannuronate [periplasm] → Trimmer of D mannuronate [extracellular space]. Alginate secretion  AlgE dependent, encoded by PP_1284.
- Alginate 5 units of D mannuronate completelly acetylated [periplasm] → Alginate 5 units of D mannuronate completelly acetylated [extracellular space]. Alginate secretion  AlgE dependent, encoded by PP_1284.
- GDP-4-dehydro-6-deoxy-D-mannose + H+ + NADPH → GDP D rhamnose + NADP+ in the cytosol. GDP 4 dehydro 6 deoxy D mannose reductase, encoded by PP_1800.
- Prealginate KT2440 beta 1 4 linked copolymers of beta D mannuronic acid 5 units ⇌ Beta 1 4 glycosidic 4 beta D mannuronic 1L guluronic acid in the periplasm. Alginate C5 mannuronate epimerase, encoded by PP_1283.
- Beta 1 4 glycosidic 4 beta D mannuronic 1L guluronic acid [periplasm] → Beta 1 4 glycosidic 4 beta D mannuronic 1L guluronic acid [extracellular space]. Alginate secretion  AlgE dependent, encoded by PP_1284.
- Prealginate KT2440 beta 1 4 linked copolymers of beta D mannuronic acid 5 units ⇌ Beta 1 4 glycosidic 3 beta D mannuronic 2L guluronic acid in the periplasm. Alginate C5 mannuronate epimerase, encoded by PP_1283.
- Beta 1 4 glycosidic 3 beta D mannuronic 2L guluronic acid [periplasm] → Beta 1 4 glycosidic 3 beta D mannuronic 2L guluronic acid [extracellular space]. Alginate secretion  AlgE dependent, encoded by PP_1284.
- Prealginate KT2440 beta 1 4 linked copolymers of beta D mannuronic acid 5 units ⇌ Beta 1 4 glycosidic 2 beta D mannuronic 3L guluronic acid in the periplasm. Alginate C5 mannuronate epimerase, encoded by PP_1283.
- Beta 1 4 glycosidic 2 beta D mannuronic 3L guluronic acid [periplasm] → Beta 1 4 glycosidic 2 beta D mannuronic 3L guluronic acid [extracellular space]. Alginate secretion  AlgE dependent, encoded by PP_1284.
- Prealginate KT2440 beta 1 4 linked copolymers of beta D mannuronic acid 5 units ⇌ Beta 1 4 glycosidic 1 beta D mannuronic 4L guluronic acid in the periplasm. Alginate C5 mannuronate epimerase, encoded by PP_1283.
- Beta 1 4 glycosidic 1 beta D mannuronic 4L guluronic acid [periplasm] → Beta 1 4 glycosidic 1 beta D mannuronic 4L guluronic acid [extracellular space]. Alginate secretion  AlgE dependent, encoded by PP_1284.
- Prealginate KT2440 beta 1 4 linked copolymers of beta D mannuronic acid 5 units ⇌ Prealginate KT2440 beta 1 4 linked copolymers of bL guluronic acid 5 units in the periplasm. Alginate C5 mannuronate epimerase, encoded by PP_1283.
- Prealginate KT2440 beta 1 4 linked copolymers of bL guluronic acid 5 units [periplasm] → Prealginate KT2440 beta 1 4 linked copolymers of bL guluronic acid 5 units [extracellular space]. Alginate secretion  AlgE dependent, encoded by PP_1284.
- Polymer 5 units of D mannuronate 4 units acetylated ⇌ Alginate 4 units of acetylated D mannuronate and one unit ofL guluronate in the periplasm. Alginate C5 mannuronate epimerase, encoded by PP_1283.
- Alginate 4 units of acetylated D mannuronate and one unit ofL guluronate [periplasm] → Alginate 4 units of acetylated D mannuronate and one unit ofL guluronate [extracellular space]. Alginate secretion  AlgE dependent, encoded by PP_1284.
- Polymer 5 units of D mannuronate 3 units acetylated ⇌ Alginate 3 units of acetylated D mannuronate and 2 units ofL guluronate in the periplasm. Alginate C5 mannuronate epimerase, encoded by PP_1283.
- Alginate 3 units of acetylated D mannuronate and 2 units ofL guluronate [periplasm] → Alginate 3 units of acetylated D mannuronate and 2 units ofL guluronate [extracellular space]. Alginate secretion  AlgE dependent, encoded by PP_1284.
- Polymer 5 units of D mannuronate 2 units acetylated ⇌ Alginate 2 units of acetylated D mannuronate and 3 units ofL guluronate in the periplasm. Alginate C5 mannuronate epimerase, encoded by PP_1283.
- Alginate 2 units of acetylated D mannuronate and 3 units ofL guluronate [periplasm] → Alginate 2 units of acetylated D mannuronate and 3 units ofL guluronate [extracellular space]. Alginate secretion  AlgE dependent, encoded by PP_1284.